1703332.0 (lanl/friendlyNets): beta-Alanine metabolism
Organism: Butyribacter intestini
3 reactions and 3 genes.
The model file names no subsystems; reactions are grouped by the subsystem or pathway that their identifiers have in BiGG, VMH, KEGG or MetaCyc, so a group may be only a fragment of its pathway.

reaction | equation | compartment | EC | gene rule | PMID
L-aspartate 1-carboxy-lyase (beta-alanine-forming) | L-Aspartate + H+ → CO2 + beta-Alanine | cytosol | 4.1.1.11, 4.1.1.15 | WP_022013680.1 | -
3-aminopropanal:NAD+ oxidoreductase | NADH + 2 H+ + beta-Alanine ⇌ 3-Aminopropanal + H2O + NAD | cytosol | 1.2.1.-, 1.2.1.19, 1.2.1.3 | WP_055940505.1 | -
(R)-Pantoate:beta-alanine ligase (AMP-forming) | Pantoate + ATP + beta-Alanine → PPi + AMP + 2 H+ + PAN | cytosol | 6.3.2.1 | WP_022013681.1 | -